Pathway: Carbon metabolism - Saccharopolyspora erythraea
KEGG pathway sen01200
Organism: Saccharopolyspora erythraea (Prokaryotes > Bacteria > Actinomycetota > Saccharopolyspora)
Derived from the reference map by orthology, which does not show that the pathway is active here.
Class: Pathway map

[Pentose phosphate pathway (Pentose phosphate cycle) (module M00004, complete in this genome)]
Step 1: beta-D-Glucose 6-phosphate => D-Glucono-1,5-lactone 6-phosphate. beta-D-Glucose 6-phosphate + NADP+ <=> D-Glucono-1,5-lactone 6-phosphate + NADPH + H+ (R02736, EC 1.1.1.363, 1.1.1.49). Catalysed by glucose-6-phosphate 1-dehydrogenase: zwf (SACE_2157). Alternatively: beta-D-Glucose 6-phosphate + NAD+ <=> D-Glucono-1,5-lactone 6-phosphate + NADH + H+ (R10907, EC 1.1.1.363). Catalysed by glucose-6-phosphate 1-dehydrogenase: zwf.
Step 2: D-Glucono-1,5-lactone 6-phosphate => 6-Phospho-D-gluconate. D-Glucono-1,5-lactone 6-phosphate + H2O <=> 6-Phospho-D-gluconate (R02035, EC 3.1.1.31). Catalysed by 6-phosphogluconolactonase: devB (SACE_2155); 6-phosphogluconolactonase: SACE_1876, SACE_5303.
Step 3: 6-Phospho-D-gluconate => D-Ribulose 5-phosphate. 6-Phospho-D-gluconate + NADP+ <=> D-Ribulose 5-phosphate + CO2 + NADPH + H+ (R01528, EC 1.1.1.44). Catalysed by 6-phosphogluconate dehydrogenase: gnd2 (SACE_0004), zwf3 (SACE_4396). Alternatively: 6-Phospho-D-gluconate + NAD+ <=> D-Ribulose 5-phosphate + CO2 + NADH + H+ (R10221, EC 1.1.1.343). Catalysed by 6-phosphogluconate dehydrogenase: gnd2, zwf3.
Step 4: D-Ribulose 5-phosphate <=> D-Xylulose 5-phosphate (R01529, EC 5.1.3.1). Catalysed by ribulose-phosphate 3-epimerase: rpe (SACE_2120).
Step 5: From the product of step 3: D-Ribulose 5-phosphate <=> D-Ribose 5-phosphate. D-Ribose 5-phosphate <=> D-Ribulose 5-phosphate (R01056, EC 5.3.1.6). Catalysed by ribose 5-phosphate isomerase B: rpi (SACE_1349), SACE_4764, SACE_5216.
Step 6: D-Ribose 5-phosphate + D-Xylulose 5-phosphate <=> Sedoheptulose 7-phosphate + D-Glyceraldehyde 3-phosphate. Sedoheptulose 7-phosphate + D-Glyceraldehyde 3-phosphate <=> D-Ribose 5-phosphate + D-Xylulose 5-phosphate (R01641, EC 2.2.1.1). Catalysed by transketolase: tkt (SACE_2160), tktA2 (SACE_3326), SACE_4350, SACE_4351, SACE_5762, SACE_5763.
Step 7: Sedoheptulose 7-phosphate + D-Glyceraldehyde 3-phosphate <=> D-Erythrose 4-phosphate + D-Fructose 6-phosphate (R08575, EC 2.2.1.2). Catalysed by transaldolase: tal (SACE_2159).
Step 8: D-Erythrose 4-phosphate + D-Xylulose 5-phosphate <=> D-Fructose 6-phosphate + D-Glyceraldehyde 3-phosphate. D-Fructose 6-phosphate + D-Glyceraldehyde 3-phosphate <=> D-Erythrose 4-phosphate + D-Xylulose 5-phosphate (R01067, EC 2.2.1.1). Catalysed by transketolase: tkt, tktA2, SACE_4350, SACE_4351, SACE_5762, SACE_5763.
Step 9: D-Fructose 6-phosphate <=> alpha-D-Glucose 6-phosphate. alpha-D-Glucose 6-phosphate <=> D-Fructose 6-phosphate (R13199, EC 5.3.1.9). Catalysed by glucose-6-phosphate isomerase: pgiA (SACE_2158).
Step 10: alpha-D-Glucose 6-phosphate <=> beta-D-Glucose 6-phosphate (R02739, EC 5.3.1.9). Catalysed by glucose-6-phosphate isomerase: pgiA.

[Glycolysis (Embden-Meyerhof pathway), glucose => pyruvate (module M00001, complete in this genome)]
Step 1: alpha-D-Glucose => alpha-D-Glucose 6-phosphate. ATP + alpha-D-Glucose <=> ADP + alpha-D-Glucose 6-phosphate (R01786, EC 2.7.1.2). Catalysed by glucokinase: glk (SACE_1700), nagC4 (SACE_7183). Alternatively: Polyphosphate + alpha-D-Glucose <=> Polyphosphate + alpha-D-Glucose 6-phosphate (R02189, EC 2.7.1.63). Catalysed by polyphosphate glucokinase: ppgK (SACE_1802).
Step 2: alpha-D-Glucose 6-phosphate <=> D-Fructose 6-phosphate. Reaction R13199 (pgiA), as in step 9 of module M00004.
Step 3: D-Fructose 6-phosphate => D-Fructose 1,6-bisphosphate. ATP + D-Fructose 6-phosphate <=> ADP + D-Fructose 1,6-bisphosphate (R00756, EC 2.7.1.11). Catalysed by ATP-dependent phosphofructokinase / diphosphate-dependent phosphofructokinase: pfkA (SACE_1704).
Step 4: D-Fructose 1,6-bisphosphate <=> Glycerone phosphate + D-Glyceraldehyde 3-phosphate (R01068, EC 4.1.2.13). Catalysed by fructose 1,6-bisphosphate aldolase/phosphatase: SACE_2420; fructose-bisphosphate aldolase, class II: agaY (SACE_6318), fba (SACE_7180).
Step 5: Glycerone phosphate <=> D-Glyceraldehyde 3-phosphate. D-Glyceraldehyde 3-phosphate <=> Glycerone phosphate (R01015, EC 5.3.1.1). Catalysed by triosephosphate isomerase (TIM): tpiA (SACE_2145).
Step 6: D-Glyceraldehyde 3-phosphate <=> 3-Phospho-D-glyceroyl phosphate. D-Glyceraldehyde 3-phosphate + Orthophosphate + NAD+ <=> 3-Phospho-D-glyceroyl phosphate + NADH + H+ (R01061, EC 1.2.1.12). Catalysed by glyceraldehyde 3-phosphate dehydrogenase (phosphorylating): gap (SACE_2143).
Step 7: 3-Phospho-D-glyceroyl phosphate <=> 3-Phospho-D-glycerate. ATP + 3-Phospho-D-glycerate <=> ADP + 3-Phospho-D-glyceroyl phosphate (R01512, EC 2.7.2.3). Catalysed by phosphoglycerate kinase: pgk (SACE_2144).
Step 8: 3-Phospho-D-glycerate <=> 2-Phospho-D-glycerate. 2-Phospho-D-glycerate <=> 3-Phospho-D-glycerate (R01518, EC 5.4.2.11). Catalysed by 2,3-bisphosphoglycerate-dependent phosphoglycerate mutase: gpmA (SACE_6967).
Step 9: 2-Phospho-D-glycerate <=> Phosphoenolpyruvate. 2-Phospho-D-glycerate <=> Phosphoenolpyruvate + H2O (R00658, EC 4.2.1.11). Catalysed by enolase 1/2/3: eno (SACE_0838).
Step 10: Phosphoenolpyruvate => Pyruvate. ATP + Pyruvate <=> ADP + Phosphoenolpyruvate (R00200, EC 2.7.1.40). Catalysed by pyruvate kinase: pyk3 (SACE_5720).

[Citrate cycle (TCA cycle, Krebs cycle) (module M00009, complete in this genome)]
Step 1: Acetyl-CoA + Oxaloacetate <=> Citrate. Citrate + CoA <=> Acetyl-CoA + H2O + Oxaloacetate (R00351, EC 2.3.3.1). Catalysed by citrate synthase: citA (SACE_0633), gltA-2 (SACE_0649).
Step 2: Citrate => Isocitrate. Citrate <=> cis-Aconitate + H2O (R01325, EC 4.2.1.3). Catalysed by aconitate hydratase: acnA1 (SACE_3754), acn (SACE_3811), acnA (SACE_4339). Then: Isocitrate <=> cis-Aconitate + H2O (R01900, EC 4.2.1.3). Catalysed by aconitate hydratase: acnA1, acn, acnA. Alternatively: Citrate <=> Isocitrate (R01324, EC 4.2.1.3). Catalysed by aconitate hydratase: acnA1, acn, acnA.
Step 3: Isocitrate => 2-Oxoglutarate. Isocitrate + NADP+ <=> Oxalosuccinate + NADPH + H+ (R01899, EC 1.1.1.42). Catalysed by isocitrate dehydrogenase: icd-2 (SACE_6636). Then: Oxalosuccinate <=> 2-Oxoglutarate + CO2 (R00268, EC 1.1.1.42). Catalysed by isocitrate dehydrogenase: icd-2. Alternatively: Isocitrate + NADP+ <=> 2-Oxoglutarate + CO2 + NADPH + H+ (R00267, EC 1.1.1.42). Catalysed by isocitrate dehydrogenase: icd-2.
Step 4: 2-Oxoglutarate + Enzyme N6-(lipoyl)lysine => [Dihydrolipoyllysine-residue succinyltransferase] S-succinyldihydrolipoyllysine. 2-Oxoglutarate + Thiamin diphosphate <=> 3-Carboxy-1-hydroxypropyl-ThPP + CO2 (R00621, EC 1.2.4.2). Catalysed by multifunctional 2-oxoglutarate metabolism enzyme: sucA (SACE_6385). Then: 3-Carboxy-1-hydroxypropyl-ThPP + Enzyme N6-(lipoyl)lysine <=> [Dihydrolipoyllysine-residue succinyltransferase] S-succinyldihydrolipoyllysine + Thiamin diphosphate (R03316, EC 1.2.4.2). Catalysed by multifunctional 2-oxoglutarate metabolism enzyme: sucA. Alternatively: 2-Oxoglutarate + Enzyme N6-(lipoyl)lysine <=> [Dihydrolipoyllysine-residue succinyltransferase] S-succinyldihydrolipoyllysine + CO2 (R01700, EC 1.2.4.2). Catalysed by multifunctional 2-oxoglutarate metabolism enzyme: sucA.
Step 5: [Dihydrolipoyllysine-residue succinyltransferase] S-succinyldihydrolipoyllysine => Succinyl-CoA + Enzyme N6-(dihydrolipoyl)lysine. Succinyl-CoA + Enzyme N6-(dihydrolipoyl)lysine <=> CoA + [Dihydrolipoyllysine-residue succinyltransferase] S-succinyldihydrolipoyllysine (R02570, EC 2.3.1.61). Catalysed by multifunctional 2-oxoglutarate metabolism enzyme: sucA.
Step 6: Enzyme N6-(dihydrolipoyl)lysine => Enzyme N6-(lipoyl)lysine. Enzyme N6-(dihydrolipoyl)lysine + NAD+ <=> Enzyme N6-(lipoyl)lysine + NADH + H+ (R07618, EC 1.8.1.4). Catalysed by dihydrolipoyl dehydrogenase: dldH2 (SACE_1639), pdhD (SACE_5677).
- Alternative to steps 4-5: 2-Oxoglutarate <=> Succinyl-CoA. 2 Reduced ferredoxin + Succinyl-CoA + CO2 + 2 H+ <=> 2 Oxidized ferredoxin + 2-Oxoglutarate + CoA (R01197, EC 1.2.7.11, 1.2.7.3). Catalysed by 2-oxoglutarate/2-oxoacid ferredoxin oxidoreductase subunit alpha: korA (SACE_3927); 2-oxoglutarate/2-oxoacid ferredoxin oxidoreductase subunit beta: SACE_3926.
Step 7: Succinyl-CoA <=> Succinate. ATP + Succinate + CoA <=> ADP + Orthophosphate + Succinyl-CoA (R00405, EC 6.2.1.5). Catalysed by succinyl-CoA synthetase alpha subunit: SACE_6668; succinyl-CoA synthetase beta subunit: sucC (SACE_6669). Alternatively: Succinyl-CoA + Acetate <=> Acetyl-CoA + Succinate (R10343, EC 2.8.3.18). Catalysed by succinyl-CoA:acetate CoA-transferase: aarC (SACE_5861).
Step 8: Succinate <=> Fumarate. Quinone + Succinate <=> Hydroquinone + Fumarate (R02164, EC 1.3.5.1). Catalysed by succinate dehydrogenase flavoprotein subunit: sdhA1 (SACE_1170), sdhA (SACE_6584); succinate dehydrogenase iron-sulfur subunit: sdhB1 (SACE_1171), sdhB (SACE_6585); succinate dehydrogenase cytochrome b subunit: sdhC (SACE_6582); succinate dehydrogenase membrane anchor subunit: SACE_6583.
Step 9: Fumarate <=> (S)-Malate. (S)-Malate <=> Fumarate + H2O (R01082, EC 4.2.1.2). Catalysed by fumarate hydratase, class I: fumB (SACE_1784); fumarate hydratase, class II: fumC (SACE_0930).
Step 10: (S)-Malate <=> Oxaloacetate. (S)-Malate + NAD+ <=> Oxaloacetate + NADH + H+ (R00342, EC 1.1.1.37). Catalysed by malate dehydrogenase: mdh (SACE_3674).

[Glyoxylate cycle (module M00012, complete in this genome)]
Step 1: Acetyl-CoA + Oxaloacetate <=> Citrate. Reaction R00351 (citA, gltA-2), as in step 1 of module M00009.
Step 2: Citrate => cis-Aconitate. Reaction R01325 (acnA1, acn, acnA), as in step 2 of module M00009.
Step 3: cis-Aconitate => Isocitrate. Reaction R01900 (acnA1, acn, acnA), as in step 2 of module M00009.
Step 4: Isocitrate => Glyoxylate. Isocitrate <=> Succinate + Glyoxylate (R00479, EC 4.1.3.1). Catalysed by isocitrate/methylisocitrate lyase: aceA (SACE_1449).
Step 5: Acetyl-CoA + Glyoxylate <=> (S)-Malate. (S)-Malate + CoA <=> Acetyl-CoA + H2O + Glyoxylate (R00472, EC 2.3.3.9). Catalysed by malate synthase: aceB (SACE_6756).
Step 6: (S)-Malate <=> Oxaloacetate. Reaction R00342 (mdh), as in step 10 of module M00009.

[Entner-Doudoroff pathway, glucose-6P => glyceraldehyde-3P + pyruvate (module M00008, complete in this genome)]
Step 1: beta-D-Glucose 6-phosphate => D-Glucono-1,5-lactone 6-phosphate. Reaction R02736 (zwf), as in step 1 of module M00004.
Step 2: D-Glucono-1,5-lactone 6-phosphate => 6-Phospho-D-gluconate. Reaction R02035 (devB, SACE_1876, SACE_5303), as in step 2 of module M00004.
Step 3: 6-Phospho-D-gluconate => 2-Dehydro-3-deoxy-6-phospho-D-gluconate. 6-Phospho-D-gluconate <=> 2-Dehydro-3-deoxy-6-phospho-D-gluconate + H2O (R02036, EC 4.2.1.12). Catalysed by phosphogluconate dehydratase: edd (SACE_1740).
Step 4: 2-Dehydro-3-deoxy-6-phospho-D-gluconate <=> D-Glyceraldehyde 3-phosphate + Pyruvate (R05605, EC 4.1.2.14). Catalysed by 2-dehydro-3-deoxyphosphogluconate aldolase / (4S)-4-hydroxy-2-oxoglutarate aldolase: kdgA (SACE_1739), SACE_4936, SACE_5973.

[Glycine cleavage system (module M00621, complete in this genome)]
Step 1: Glycine + Lipoylprotein <=> [Protein]-S8-aminomethyldihydrolipoyllysine + CO2 (R03425, EC 1.4.4.2). Catalysed by glycine cleavage system P protein (glycine dehydrogenase): gcvP1 (SACE_3842).
Step 2: [Protein]-S8-aminomethyldihydrolipoyllysine + Tetrahydrofolate <=> Dihydrolipoylprotein + 5,10-Methylenetetrahydrofolate + Ammonia (R04125, EC 2.1.2.10). Catalysed by glycine cleavage system T protein (aminomethyltransferase): gcvT (SACE_5701).
Step 3: Dihydrolipoylprotein => Lipoylprotein. Dihydrolipoylprotein + NAD+ <=> Lipoylprotein + NADH + H+ (R03815, EC 1.8.1.4). Catalysed by dihydrolipoyl dehydrogenase: dldH2, pdhD.
Step 4: From the substrate of step 2: Glycine + Tetrahydrofolate => Ammonia + 5,10-Methylenetetrahydrofolate. Glycine + Tetrahydrofolate + NAD+ <=> 5,10-Methylenetetrahydrofolate + Ammonia + CO2 + NADH + H+ (R01221, EC 1.4.1.27). Catalysed by glycine cleavage system P protein (glycine dehydrogenase): gcvP1; dihydrolipoyl dehydrogenase: dldH2, pdhD; glycine cleavage system T protein (aminomethyltransferase): gcvT; glycine cleavage system H protein: gcvH (SACE_0494), gcvH (SACE_3846), gcvH (SACE_6378).

[Serine biosynthesis, glycerate-3P => serine (module M00020, complete in this genome)]
Step 1: 3-Phospho-D-glycerate => 3-Phosphonooxypyruvate. 3-Phospho-D-glycerate + NAD+ <=> 3-Phosphonooxypyruvate + NADH + H+ (R01513, EC 1.1.1.95). Catalysed by D-3-phosphoglycerate dehydrogenase / 2-oxoglutarate reductase: serA (SACE_4226), serA (SACE_4605), serA (SACE_5219), serA (SACE_6155).
Step 2: 3-Phosphonooxypyruvate => O-Phospho-L-serine. O-Phospho-L-serine + 2-Oxoglutarate <=> 3-Phosphonooxypyruvate + L-Glutamate (R04173, EC 2.6.1.52). Catalysed by phosphoserine aminotransferase: serC (SACE_0630).
Step 3: O-Phospho-L-serine => L-Serine. O-Phospho-L-serine + H2O <=> L-Serine + Orthophosphate (R00582, EC 3.1.3.3). Catalysed by phosphoserine phosphatase: serB (SACE_1188).

[Propanoyl-CoA metabolism, propanoyl-CoA => succinyl-CoA (module M00741, complete in this genome)]
Step 1: Propanoyl-CoA => (S)-Methylmalonyl-CoA. ATP + Propanoyl-CoA + HCO3- <=> ADP + Orthophosphate + (S)-Methylmalonyl-CoA (R01859, EC 6.4.1.3). Catalysed by propionyl-CoA carboxylase beta subunit: pccB (SACE_3398); acetyl-CoA/propionyl-CoA/long-chain acyl-CoA carboxylase, biotin carboxylase, biotin carboxyl carrier protein: SACE_3400, SACE_6509; acyl-CoA carboxylase epsilon subunit: SACE_3399.
Step 2: (S)-Methylmalonyl-CoA => (R)-Methylmalonyl-CoA. (R)-Methylmalonyl-CoA <=> (S)-Methylmalonyl-CoA (R02765, EC 5.1.99.1). Catalysed by methylmalonyl-CoA/ethylmalonyl-CoA epimerase: SACE_6238.
Step 3: (R)-Methylmalonyl-CoA <=> Succinyl-CoA (R00833, EC 5.4.99.2). Catalysed by methylmalonyl-CoA mutase: mutA (SACE_5638), mutB (SACE_5639).

[Cysteine biosynthesis, serine => cysteine (module M00021, complete in this genome)]
Step 1: L-Serine => O-Acetyl-L-serine. L-Serine + Acetyl-CoA <=> O-Acetyl-L-serine + CoA (R00586, EC 2.3.1.30). Catalysed by serine O-acetyltransferase: cysE (SACE_2889).
Step 2: O-Acetyl-L-serine + Hydrogen sulfide => L-Cysteine. O-Acetyl-L-serine + Hydrogen sulfide <=> L-Cysteine + Acetate (R00897, EC 2.5.1.47). Catalysed by cysteine synthase: cysK (SACE_2893), SACE_6924.

[Reductive pentose phosphate cycle (Calvin cycle) (module M00165, partly present)]
Step 1: CO2 + D-Ribulose 1,5-bisphosphate => 3-Phospho-D-glycerate. Reaction R00024. No gene is listed for this step.
Step 2: 3-Phospho-D-glycerate <=> 3-Phospho-D-glyceroyl phosphate. Reaction R01512 (pgk), as in step 7 of module M00001.
Step 3: 3-Phospho-D-glyceroyl phosphate <=> D-Glyceraldehyde 3-phosphate. Reaction R01061 (gap), as in step 6 of module M00001.
Step 4: D-Glyceraldehyde 3-phosphate <=> Glycerone phosphate. Reaction R01015 (tpiA), as in step 5 of module M00001.
Step 5: D-Glyceraldehyde 3-phosphate + Glycerone phosphate <=> D-Fructose 1,6-bisphosphate. Reaction R01068 (SACE_2420, agaY, fba), as in step 4 of module M00001.
Step 6: D-Fructose 1,6-bisphosphate => D-Fructose 6-phosphate. D-Fructose 1,6-bisphosphate + H2O <=> D-Fructose 6-phosphate + Orthophosphate (R00762, EC 3.1.3.11). Catalysed by fructose 1,6-bisphosphate aldolase/phosphatase: SACE_2420; fructose-1,6-bisphosphatase II: glpX (SACE_0934).
Step 7: D-Fructose 6-phosphate + D-Glyceraldehyde 3-phosphate <=> D-Erythrose 4-phosphate + D-Xylulose 5-phosphate. Reaction R01067 (tkt, tktA2, SACE_4350, SACE_4351, SACE_5762, SACE_5763), as in step 8 of module M00004.
Step 8: D-Erythrose 4-phosphate + Glycerone phosphate => Sedoheptulose 1,7-bisphosphate. Sedoheptulose 1,7-bisphosphate <=> Glycerone phosphate + D-Erythrose 4-phosphate (R01829, EC 4.1.2.13). Catalysed by fructose-bisphosphate aldolase, class II: agaY, fba.
Step 9: From the product of step 7: D-Erythrose 4-phosphate + D-Fructose 6-phosphate <=> Sedoheptulose 7-phosphate + D-Glyceraldehyde 3-phosphate. Reaction R08575 (tal), as in step 7 of module M00004.
Step 10: From the product of step 8: Sedoheptulose 1,7-bisphosphate => Sedoheptulose 7-phosphate. Reaction R01845. No gene is listed for this step.
Step 11: Sedoheptulose 7-phosphate + D-Glyceraldehyde 3-phosphate <=> D-Ribose 5-phosphate + D-Xylulose 5-phosphate. Reaction R01641 (tkt, tktA2, SACE_4350, SACE_4351, SACE_5762, SACE_5763), as in step 6 of module M00004.
Step 12: D-Ribose 5-phosphate <=> D-Ribulose 5-phosphate. Reaction R01056 (rpi, SACE_4764, SACE_5216), as in step 5 of module M00004.
Step 13: From the product of step 11: D-Xylulose 5-phosphate <=> D-Ribulose 5-phosphate. Reaction R01529 (rpe), as in step 4 of module M00004.
Step 14: D-Ribulose 5-phosphate => D-Ribulose 1,5-bisphosphate. Reaction R01523. No gene is listed for this step.

[Reductive citrate cycle (Arnon-Buchanan cycle) (module M00173, partly present)]
Step 1: Acetyl-CoA <=> Pyruvate. 2 Reduced ferredoxin + Acetyl-CoA + CO2 + 2 H+ <=> 2 Oxidized ferredoxin + Pyruvate + CoA (R01196, EC 1.2.7.11). Catalysed by 2-oxoglutarate/2-oxoacid ferredoxin oxidoreductase subunit alpha: korA; 2-oxoglutarate/2-oxoacid ferredoxin oxidoreductase subunit beta: SACE_3926.
Step 2: Pyruvate => Phosphoenolpyruvate. ATP + Pyruvate + H2O <=> AMP + Phosphoenolpyruvate + Orthophosphate (R00199, EC 2.7.9.2). Catalysed by pyruvate, water dikinase: SACE_2459.
Step 3: Phosphoenolpyruvate => Oxaloacetate. Reaction R00345. No gene is listed for this step.
- Alternative to steps 2-3: Pyruvate => Oxaloacetate. ATP + Pyruvate + HCO3- <=> ADP + Orthophosphate + Oxaloacetate (R00344, EC 6.4.1.1). Catalysed by pyruvate carboxylase: pyc (SACE_6118).
Step 4: Oxaloacetate <=> (S)-Malate. Reaction R00342 (mdh), as in step 10 of module M00009.
Step 5: (S)-Malate <=> Fumarate. Reaction R01082 (fumB, fumC), as in step 9 of module M00009.
Step 6: Fumarate <=> Succinate. Reaction R02164 (sdhA1, sdhA, sdhB1, sdhB, sdhC, SACE_6583), as in step 8 of module M00009.
Step 7: Succinate <=> Succinyl-CoA. Reaction R00405 (SACE_6668, sucC), as in step 7 of module M00009.
Step 8: Succinyl-CoA <=> 2-Oxoglutarate. Reaction R01197 (korA, SACE_3926), as in the alternative to steps 4-5 of module M00009.
Step 9: 2-Oxoglutarate <=> Isocitrate. Reaction R00267 (icd-2), as in step 3 of module M00009.
Step 10: Isocitrate => cis-Aconitate. Reaction R01900 (acnA1, acn, acnA), as in step 2 of module M00009.
Step 11: cis-Aconitate => Citrate. Reaction R01325 (acnA1, acn, acnA), as in step 2 of module M00009.
Step 12: Citrate => (3S)-Citryl-CoA. Reaction R01322. No gene is listed for this step.
Step 13: (3S)-Citryl-CoA => Oxaloacetate + Acetyl-CoA. Reaction R00354. No gene is listed for this step.

[Photorespiration (module M00532, partly present)]
Step 1: D-Ribulose 1,5-bisphosphate => 2-Phosphoglycolate + 3-Phospho-D-glycerate. Reaction R03140. No gene is listed for this step.
Step 2: 2-Phosphoglycolate => Glycolate. Reaction R01334. No gene is listed for this step.
Step 3: Glycolate + Oxygen => Glyoxylate + Hydrogen peroxide. Reaction R00475. No gene is listed for this step.
Step 4: Hydrogen peroxide => Oxygen. 2 Hydrogen peroxide <=> Oxygen + 2 H2O (R00009, EC 1.11.1.6). Catalysed by catalase: katA (SACE_0302), katE (SACE_3861).
Step 5: From the product of step 3: Glyoxylate + L-Glutamate => 2-Oxoglutarate + Glycine. Glycine + 2-Oxoglutarate <=> Glyoxylate + L-Glutamate (R00372, EC 2.6.1.44). Catalysed by alanine-glyoxylate transaminase / serine-glyoxylate transaminase / serine-pyruvate transaminase: SACE_3639.
- Alternative to step 5: Glyoxylate => Glycine. L-Alanine + Glyoxylate <=> Pyruvate + Glycine (R00369, EC 2.6.1.44). Catalysed by alanine-glyoxylate transaminase / serine-glyoxylate transaminase / serine-pyruvate transaminase: SACE_3639.
Step 6: Glycine => L-Serine. 5,10-Methylenetetrahydrofolate + Glycine + H2O <=> Tetrahydrofolate + L-Serine (R00945, EC 2.1.2.1). Catalysed by glycine hydroxymethyltransferase: glyA2 (SACE_4495), glyA2 (SACE_5702).
Step 7: L-Serine + Glyoxylate <=> Hydroxypyruvate + Glycine (R00588, EC 2.6.1.45). Catalysed by alanine-glyoxylate transaminase / serine-glyoxylate transaminase / serine-pyruvate transaminase: SACE_3639.
Step 8: Hydroxypyruvate => D-Glycerate. Reaction R01388 or R01392. No gene is listed for this step.
Step 9: D-Glycerate => 3-Phospho-D-glycerate. Reaction R01514. No gene is listed for this step.
Step 10: From the product of step 7: Glycine => Ammonia. Reaction R01221 (gcvP1, dldH2, pdhD, gcvT, gcvH), as in step 4 of module M00621.

[Further reactions]
- Acetyl-CoA => Malonyl-CoA. ATP + Acetyl-CoA + HCO3- <=> ADP + Orthophosphate + Malonyl-CoA (R00742, EC 6.4.1.2). Catalysed by acetyl-CoA carboxylase, biotin carboxylase subunit: SACE_0028; acetyl-CoA carboxylase biotin carboxyl carrier protein: SACE_0027, SACE_5182, SACE_6428; acetyl-CoA/propionyl-CoA/long-chain acyl-CoA carboxylase, biotin carboxylase, biotin carboxyl carrier protein: SACE_3400, SACE_6509.
- 3-Hydroxypropionyl-CoA => Propenoyl-CoA. 3-Hydroxypropionyl-CoA <=> Propenoyl-CoA + H2O (R03045, EC 4.2.1.17). Catalysed by 3-hydroxyacyl-CoA dehydrogenase / enoyl-CoA hydratase / 3-hydroxybutyryl-CoA epimerase: fadB (SACE_6362).
- 3-Methylfumaryl-CoA => (3S)-Citramalyl-CoA. 3-Methylfumaryl-CoA + H2O <=> (3S)-Citramalyl-CoA (R09282, EC 4.2.1.153). Catalysed by 3-methylfumaryl-CoA hydratase: SACE_4582.
- Succinate semialdehyde <=> 4-Hydroxybutanoic acid. 4-Hydroxybutanoic acid + NADP+ <=> Succinate semialdehyde + H+ + NADPH (R09281, EC 1.1.1.-). Catalysed by succinate semialdehyde reductase (NADPH): SACE_1391.
- Crotonoyl-CoA <=> (S)-3-Hydroxybutanoyl-CoA. (S)-3-Hydroxybutanoyl-CoA <=> Crotonoyl-CoA + H2O (R03026, EC 4.2.1.17). Catalysed by 3-hydroxyacyl-CoA dehydrogenase / enoyl-CoA hydratase / 3-hydroxybutyryl-CoA epimerase: fadB.
- (S)-3-Hydroxybutanoyl-CoA <=> Acetoacetyl-CoA. (S)-3-Hydroxybutanoyl-CoA + NAD+ <=> Acetoacetyl-CoA + NADH + H+ (R01975, EC 1.1.1.35). Catalysed by 3-hydroxyacyl-CoA dehydrogenase / enoyl-CoA hydratase / 3-hydroxybutyryl-CoA epimerase: fadB; 3-hydroxyacyl-CoA dehydrogenase: SACE_5040.
- Acetoacetyl-CoA <=> Acetyl-CoA. 2 Acetyl-CoA <=> CoA + Acetoacetyl-CoA (R00238, EC 2.3.1.16, 2.3.1.9). Catalysed by acetyl-CoA C-acetyltransferase: fadA3 (SACE_0897), mmgA (SACE_1192), fadA6 (SACE_2736), catF (SACE_4011), fadA4 (SACE_6236), fadA (SACE_6363), SACE_7304.
- (2S)-Ethylmalonyl-CoA <=> (2R)-Ethylmalonyl-CoA (R09979, EC 5.1.99.1). Catalysed by methylmalonyl-CoA/ethylmalonyl-CoA epimerase: SACE_6238.
- (S)-Malate <=> Pyruvate. (S)-Malate + NAD+ <=> Pyruvate + CO2 + NADH + H+ (R00214, EC 1.1.1.38). Catalysed by malate dehydrogenase (oxaloacetate-decarboxylating): SACE_0563, SACE_6415.
- Acetate <=> Acetyl phosphate. ATP + Acetate <=> ADP + Acetyl phosphate (R00315, EC 2.7.2.1). Catalysed by acetate kinase: ackA (SACE_1922).
- Acetate => Acetyl-CoA. ATP + Acetate + CoA <=> AMP + Diphosphate + Acetyl-CoA (R00235, EC 6.2.1.1). Catalysed by acetyl-CoA synthetase: acsA (SACE_0337), acsA (SACE_2375), SACE_2408, SACE_3902, acsA (SACE_4729).
- Formate + Tetrahydrofolate => 10-Formyltetrahydrofolate. Tetrahydrofolate + Formate + ATP <=> ADP + Orthophosphate + 10-Formyltetrahydrofolate (R00943, EC 6.3.4.3). Catalysed by formate--tetrahydrofolate ligase: fhs (SACE_5619).
- 10-Formyltetrahydrofolate => 5,10-Methenyltetrahydrofolate. 5,10-Methenyltetrahydrofolate + H2O <=> 10-Formyltetrahydrofolate + H+ (R01655, EC 3.5.4.9). Catalysed by methylenetetrahydrofolate dehydrogenase (NADP+) / methenyltetrahydrofolate cyclohydrolase: folD (SACE_4498), folD (SACE_6651); methenyltetrahydrofolate cyclohydrolase: SACE_4497.
- 5,10-Methenyltetrahydrofolate => 5,10-Methylenetetrahydrofolate. 5,10-Methylenetetrahydrofolate + NADP+ <=> 5,10-Methenyltetrahydrofolate + NADPH (R01220, EC 1.5.1.5). Catalysed by methylenetetrahydrofolate dehydrogenase (NADP+) / methenyltetrahydrofolate cyclohydrolase: folD.
- 5,10-Methylenetetrahydrofolate => 5-Methyltetrahydrofolate. 5-Methyltetrahydrofolate + NAD+ <=> 5,10-Methylenetetrahydrofolate + NADH + H+ (R07168, EC 1.5.1.54). Catalysed by methylenetetrahydrofolate reductase (NADH): metF (SACE_1715), metF (SACE_3895), metF (SACE_5618).
- Propanoyl-CoA => Propenoyl-CoA. Propanoyl-CoA + Oxygen <=> Propenoyl-CoA + Hydrogen peroxide (R12356, EC 1.3.3.6). Catalysed by acyl-CoA oxidase: SACE_5537, SACE_7372.
- 3-Oxopropanoate => Acetyl-CoA. 3-Oxopropanoate + CoA + NAD+ <=> Acetyl-CoA + CO2 + NADH + H+ (R00705, EC 1.2.1.18, 1.2.1.27). Catalysed by malonate-semialdehyde dehydrogenase (acetylating) / methylmalonate-semialdehyde dehydrogenase: mmsA2 (SACE_1456), mmsA1 (SACE_4672), mmsA3 (SACE_5185).
- 3-Oxopropanoate => Acetyl-CoA. 3-Oxopropanoate + CoA + NADP+ <=> Acetyl-CoA + CO2 + NADPH + H+ (R00706, EC 1.2.1.18). Catalysed by malonate-semialdehyde dehydrogenase (acetylating) / methylmalonate-semialdehyde dehydrogenase: mmsA2, mmsA1, mmsA3.
- 2-Dehydro-3-deoxy-D-gluconate => 2-Dehydro-3-deoxy-6-phospho-D-gluconate. ATP + 2-Dehydro-3-deoxy-D-gluconate <=> ADP + 2-Dehydro-3-deoxy-6-phospho-D-gluconate (R01541, EC 2.7.1.45). Catalysed by 2-dehydro-3-deoxygluconokinase: kdgK (SACE_4935), kdgK (SACE_5974).
- D-Ribose 5-phosphate <=> 5-Phospho-alpha-D-ribose 1-diphosphate. ATP + D-Ribose 5-phosphate <=> AMP + 5-Phospho-alpha-D-ribose 1-diphosphate (R01049, EC 2.7.6.1). Catalysed by ribose-phosphate pyrophosphokinase: prsA (SACE_0816), prsA (SACE_2398).
- 2-Oxoglutarate <=> L-Glutamate. L-Glutamate + NADP+ + H2O <=> 2-Oxoglutarate + Ammonia + NADPH + H+ (R00248, EC 1.4.1.3). Catalysed by glutamate dehydrogenase (NAD(P)+): dghA (SACE_3873), gdhA1 (SACE_3882).
- (Z)-But-2-ene-1,2,3-tricarboxylate <=> (2S,3R)-3-Hydroxybutane-1,2,3-tricarboxylate. (2S,3R)-3-Hydroxybutane-1,2,3-tricarboxylate <=> (Z)-But-2-ene-1,2,3-tricarboxylate + H2O (R04425, EC 4.2.1.99). Catalysed by aconitate hydratase A / 2-methylisocitrate dehydratase: acn, acnA.
- Pyruvate => Acetyl-CoA. Pyruvate + CoA + NAD+ <=> Acetyl-CoA + CO2 + NADH + H+ (R00209, EC 1.2.1.104). Catalysed by pyruvate dehydrogenase E1 component subunit alpha: phdB (SACE_2407), SACE_5676; pyruvate dehydrogenase E1 component subunit beta: phdB (SACE_2406), SACE_5675; pyruvate dehydrogenase E1 component: aceE (SACE_1532); dihydrolipoyl dehydrogenase: dldH2, pdhD; pyruvate dehydrogenase E2 component (dihydrolipoyllysine-residue acetyltransferase): sucB (SACE_1638), SACE_2405, acoC (SACE_4756), SACE_5674.
- Butanoyl-CoA => Crotonoyl-CoA. Butanoyl-CoA + FAD <=> FADH2 + Crotonoyl-CoA (R01175, EC 1.3.3.6). Catalysed by acyl-CoA oxidase: SACE_5537, SACE_7372.
- (S)-3-Hydroxybutanoyl-CoA <=> Acetoacetyl-CoA. (S)-3-Hydroxybutanoyl-CoA + NADP+ <=> Acetoacetyl-CoA + NADPH + H+ (R01976, EC 1.1.1.157). Catalysed by 3-hydroxybutyryl-CoA dehydrogenase: fadB2 (SACE_1902), paaH2 (SACE_4006).
- 2-Oxoglutarate => Succinyl-CoA. 2-Oxoglutarate + CoA + NAD+ <=> Succinyl-CoA + CO2 + NADH + H+ (R08549, EC 1.2.1.105). Catalysed by dihydrolipoyl dehydrogenase: dldH2, pdhD; multifunctional 2-oxoglutarate metabolism enzyme: sucA.
- alpha-D-Glucose 6-phosphate <=> beta-D-Fructose 6-phosphate (R02740, EC 5.3.1.9). Catalysed by glucose-6-phosphate isomerase: pgiA.
- L-Serine => Ammonia + Pyruvate. L-Serine <=> Pyruvate + Ammonia (R00220, EC 4.3.1.17, 4.3.1.19). Catalysed by L-serine dehydratase: sdaA (SACE_4501), sdaA (SACE_6377); threonine dehydratase: ilvA (SACE_0904), ilvA (SACE_4356).
- Formate => CO2. Formate + NAD+ <=> H+ + CO2 + NADH (R00519, EC 1.17.1.9). Catalysed by formate dehydrogenase major subunit: SACE_2432, SACE_3561, SACE_3562; formate dehydrogenase iron-sulfur subunit: SACE_3563.
- D-Gluconic acid => 6-Phospho-D-gluconate. ATP + D-Gluconic acid <=> ADP + 6-Phospho-D-gluconate (R01737, EC 2.7.1.12). Catalysed by gluconokinase: SACE_3356.
- Formaldehyde => Formate. Formaldehyde + NAD+ + H2O <=> Formate + NADH + H+ (R00604, EC 1.2.1.46). Catalysed by glutathione-independent formaldehyde dehydrogenase: fdhA (SACE_6562).
- Formaldehyde => Formate. 2 Formaldehyde + H2O <=> Formate + Methanol (R00614, EC 1.2.98.1). Catalysed by formaldehyde dismutase / methanol dehydrogenase: SACE_2386.
- Formaldehyde => Formate. S-(Hydroxymethyl)glutathione + NAD+ <=> S-Formylglutathione + NADH + H+ (R06983, EC 1.1.1.284). Catalysed by S-(hydroxymethyl)glutathione dehydrogenase / alcohol dehydrogenase: SACE_1946.
- Formamide => Formate + Ammonia. Formamide + H2O <=> Formate + Ammonia (R00524, EC 3.5.1.49). Catalysed by formamidase: SACE_1932.
- D-Glucono-1,5-lactone => D-Gluconic acid. D-Glucono-1,5-lactone + H2O <=> D-Gluconic acid (R01519, EC 3.1.1.17). Catalysed by gluconolactonase: SACE_3449, gnl (SACE_3789).

[Modules complete in this genome]
- Serine biosynthesis, glycerate-3P => serine (M00020)
- Cysteine biosynthesis, serine => cysteine (M00021)
- Citrate cycle, first carbon oxidation, oxaloacetate => 2-oxoglutarate (M00010)
- Citrate cycle, second carbon oxidation, 2-oxoglutarate => oxaloacetate (M00011)
- Glyoxylate cycle (M00012)
- Glycolysis, core module involving three-carbon compounds (M00002)
- Pentose phosphate pathway (Pentose phosphate cycle) (M00004)
- PRPP biosynthesis, ribose-5P => PRPP (M00005)
- Pentose phosphate pathway, oxidative phase, glucose-6P => ribulose-5P (M00006)
- Glycolysis (Embden-Meyerhof pathway), glucose => pyruvate (M00001)
- Pentose phosphate pathway, non-oxidative phase, fructose-6P => ribose-5P (M00007)
- Entner-Doudoroff pathway, glucose-6P => glyceraldehyde-3P + pyruvate (M00008)
- Citrate cycle (TCA cycle, Krebs cycle) (M00009)
- Propanoyl-CoA metabolism, propanoyl-CoA => succinyl-CoA (M00741)
- Glycine cleavage system (M00621)
- Pyruvate oxidation, pyruvate => acetyl-CoA (M00307)
